One subsystem of GCA_010669225.1 (dienerlab/2026_strain_course), a genome-scale metabolic model of an organism or community that the file does not name: 77 reactions and 6 genes.

1. Dodecanoyl-[acyl-carrier protein]:malonyl-CoA C-acyltransferase(decarboxylating, oxoacyl- and enoyl-reducing), EC 1.3.1.9
   H+ + NADH + (2E)-Dodecenoyl-[acp] → NAD + Dodecanoyl-ACP  (cytosol)
   Genes: CP048627_1_1223 or CP048627_1_1764 or CP048627_1_573
   KEGG R04724; MetaNetX MNXR109080

2. dodecanoyl-[acyl-carrier-protein]:malonyl-[acyl-carrier-protein] C-acyltransferase (decarboxylating), EC 2.3.1.179, 2.3.1.41
   H+ + Dodecanoyl-ACP + Malonyl-acyl-carrierprotein- → CO2 + 3-oxotetradecanoyl-acp + ACP  (cytosol)
   Genes: CP048627_1_572 or CP048627_1_575 or CP048627_1_578
   KEGG R04726; MetaNetX MNXR109082

3. (3R)-3-Hydroxytetradecanoyl-[acyl-carrier-protein]:NADP+ oxidoreductase, EC 2.3.1.85, 2.3.1.86
   NADP + HMA ⇌ H+ + NADPH + 3-oxotetradecanoyl-acp  (cytosol)
   Genes: CP048627_1_575
   KEGG R04566; MetaNetX MNXR94944

4. acetyl-CoA:[acyl-carrier-protein] S-acetyltransferase, EC 2.3.1.180
   Acetyl-CoA + ACP ⇌ CoA + Acetyl-ACP  (cytosol)
   Genes: CP048627_1_572 or CP048627_1_575
   KEGG R01624; MetaNetX MNXR95376

5. Acyl-[acyl-carrier-protein]:malonyl-[acyl-carrier-protein] C-acyltransferase (decarboxylating), EC 2.3.1.179, 2.3.1.41
   H+ + Malonyl-acyl-carrierprotein- + Acetyl-ACP → CO2 + Acetoacetyl-ACP + ACP  (cytosol)
   Genes: CP048627_1_572 or CP048627_1_575 or CP048627_1_578
   KEGG R04355; MetaNetX MNXR100912

6. (3R)-3-Hydroxybutanoyl-[acyl-carrier protein]:NADP+ oxidoreductase, EC 2.3.1.85, 2.3.1.86
   NADP + (R)-3-Hydroxybutanoyl-[acyl-carrier protein] ⇌ H+ + NADPH + Acetoacetyl-ACP  (cytosol)
   Genes: CP048627_1_575
   KEGG R04533; MetaNetX MNXR94951

7. (3R)-3-Hydroxybutanoyl-[acyl-carrier-protein] hydro-lyase, EC 4.2.1.59
   (R)-3-Hydroxybutanoyl-[acyl-carrier protein] → H2O + But-2-enoyl-[acyl-carrier protein]  (cytosol)
   KEGG R04428; MetaNetX MNXR94886

8. Butyryl-[acyl-carrier protein]:malonyl-CoA C-acyltransferase(decarboxylating, oxoacyl- and enoyl-reducing), EC 1.3.1.9
   H+ + NADH + But-2-enoyl-[acyl-carrier protein] → NAD + Butyryl-ACP  (cytosol)
   Genes: CP048627_1_1223 or CP048627_1_1764 or CP048627_1_573
   KEGG R04429; MetaNetX MNXR108883

9. butyryl-[acyl-carrier protein]:malonyl-[acyl-carrier-protein] C-acyltransferase (decarboxylating), EC 2.3.1.179, 2.3.1.41
   H+ + Butyryl-ACP + Malonyl-acyl-carrierprotein- → CO2 + 3-Oxohexanoyl-[acp] + ACP  (cytosol)
   Genes: CP048627_1_572 or CP048627_1_575 or CP048627_1_578
   KEGG R04952; MetaNetX MNXR109245

10. (3R)-3-Hydroxyhexanoyl-[acyl-carrier-protein]:NADP+ oxidoreductase, EC 2.3.1.85, 2.3.1.86
   NADP + D-3-Hydroxyhexanoyl-[acp] ⇌ H+ + NADPH + 3-Oxohexanoyl-[acp]  (cytosol)
   Genes: CP048627_1_575
   KEGG R04953; MetaNetX MNXR94952

11. 3-hydroxyacyl-[acyl-carrier-protein] dehydratase (n-C4:0), EC 4.2.1.59
   (R)-3-Hydroxyacyl-[acyl-carrier protein] ⇌ H2O + But-2-enoyl-[acyl-carrier protein]  (cytosol)

12. (3R)-3-Hydroxybutanoyl-[acyl-carrier-protein] hydro-lyase, EC 2.3.1.85, 2.3.1.86
   D-3-Hydroxyhexanoyl-[acp] ⇌ H2O + (2E)-Hexenoyl-[acp]  (cytosol)
   Genes: CP048627_1_575
   KEGG R04954; MetaNetX MNXR94887

13. Hexanoyl-[acyl-carrier protein]:malonyl-CoA C-acyltransferase(decarboxylating, oxoacyl- and enoyl-reducing), EC 1.3.1.9
   H+ + NADH + (2E)-Hexenoyl-[acp] → NAD + Hexanoyl-ACP  (cytosol)
   Genes: CP048627_1_1223 or CP048627_1_1764 or CP048627_1_573
   KEGG R04955; MetaNetX MNXR109246

14. hexanoyl-[acyl-carrier protein]:malonyl-[acyl-carrier-protein] C-acyltransferase (decarboxylating), EC 2.3.1.179, 2.3.1.41
   H+ + Hexanoyl-ACP + Malonyl-acyl-carrierprotein- → CO2 + 3-oxooctanoyl-acp + ACP  (cytosol)
   Genes: CP048627_1_572 or CP048627_1_575 or CP048627_1_578
   KEGG R04957; MetaNetX MNXR109248

15. (3R)-3-Hydroxyoctanoyl-[acyl-carrier-protein]:NADP+ oxidoreductase, EC 2.3.1.85, 2.3.1.86
   NADP + (R)-3-Hydroxyoctanoyl-[acyl-carrier protein] ⇌ H+ + NADPH + 3-oxooctanoyl-acp  (cytosol)
   Genes: CP048627_1_575
   KEGG R04536; MetaNetX MNXR94953

16. (3R)-3-Hydroxypalmitoyl-[acyl-carrier-protein] hydro-lyase, EC 2.3.1.85, 2.3.1.86
   R-3-hydroxypalmitoyl-acyl-carrierprotein- ⇌ H2O + (2E)-Hexadecenoyl-[acp]  (cytosol)
   Genes: CP048627_1_575
   KEGG R04544; MetaNetX MNXR94881

17. Hexadecanoyl-[acyl-carrier protein]:malonyl-CoA C-acyltransferase(decarboxylating, oxoacyl- and enoyl-reducing), EC 1.3.1.9
   H+ + NADH + (2E)-Hexadecenoyl-[acp] → NAD + hexadecanoyl-acp  (cytosol)
   Genes: CP048627_1_1223 or CP048627_1_1764 or CP048627_1_573
   KEGG R04969; MetaNetX MNXR109258

18. trans hexadecenoyl-[acp] reductase, EC 1.3.1.9
   H+ + NADH + (2E)-Hexadecenoyl-[acp] → NAD + Palmitoyl-ACP  (cytosol)
   Genes: CP048627_1_1223 or CP048627_1_1764 or CP048627_1_573

19. 3-oxoacyl-[acyl-carrier-protein] synthase (n-C18:0), EC 2.3.1.179, 2.3.1.41
   H+ + Malonyl-acyl-carrierprotein- + Palmitoyl-ACP → CO2 + ACP + 3-Oxooctadecanoyl-[acyl-carrier protein]  (cytosol)
   Genes: CP048627_1_578

20. 3-oxoacyl-[acyl-carrier-protein] reductase (n-C18:0), EC 1.1.1.100
   H+ + NADPH + 3-Oxooctadecanoyl-[acyl-carrier protein] ⇌ NADP + R-3-Hydroxyoctadecanoyl-acyl-carrierprotein-  (cytosol)

21. 3-hydroxyacyl-[acyl-carrier-protein] dehydratase (n-C18:0), EC 4.2.1.59
   R-3-Hydroxyoctadecanoyl-acyl-carrierprotein- → H2O + trans-octadec-2-enoyl-[acyl-carrier protein]  (cytosol)
   KEGG R07764; MetaNetX MNXR94883

22. (3R)-3-Hydroxybutanoyl-[acyl-carrier-protein] hydro-lyase, EC 2.3.1.85, 2.3.1.86
   (R)-3-Hydroxyoctanoyl-[acyl-carrier protein] → H2O + (2E)-Octenoyl-[acp]  (cytosol)
   Genes: CP048627_1_575
   KEGG R04537; MetaNetX MNXR94888

23. Octanoyl-[acyl-carrier protein]:malonyl-CoA C-acyltransferase(decarboxylating, oxoacyl- and enoyl-reducing), EC 1.3.1.9
   H+ + NADH + (2E)-Octenoyl-[acp] → NAD + Octanoyl-ACP  (cytosol)
   Genes: CP048627_1_1223 or CP048627_1_1764 or CP048627_1_573
   KEGG R04958; MetaNetX MNXR109249

24. Octanoyl-[acyl-carrier protein]:malonyl-[acyl-carrier-protein] C-acyltransferase (decarboxylating), EC 2.3.1.179, 2.3.1.41
   H+ + Octanoyl-ACP + Malonyl-acyl-carrierprotein- → CO2 + 3-oxodecanoyl-acp + ACP  (cytosol)
   Genes: CP048627_1_572 or CP048627_1_575 or CP048627_1_578
   KEGG R04960; MetaNetX MNXR109251

25. (3R)-3-Hydroxydecanoyl-[acyl-carrier-protein]:NADP+ oxidoreductase, EC 2.3.1.85, 2.3.1.86
   H+ + NADPH + 3-oxodecanoyl-acp → NADP + (R)-3-Hydroxydecanoyl-[acyl-carrier protein]  (cytosol)
   Genes: CP048627_1_575
   KEGG R04534; MetaNetX MNXR94941

26. (3R)-3-Hydroxybutanoyl-[acyl-carrier-protein] hydro-lyase, EC 2.3.1.85, 2.3.1.86
   (R)-3-Hydroxydecanoyl-[acyl-carrier protein] ⇌ H2O + (2E)-Decenoyl-[acp]  (cytosol)
   Genes: CP048627_1_575
   KEGG R04535; MetaNetX MNXR94876

27. Decanoyl-[acyl-carrier protein]:malonyl-CoA C-acyltransferase(decarboxylating, oxoacyl- and enoyl-reducing), EC 1.3.1.9
   H+ + NADH + (2E)-Decenoyl-[acp] → NAD + Decanoyl-ACP  (cytosol)
   Genes: CP048627_1_1223 or CP048627_1_1764 or CP048627_1_573
   KEGG R04961; MetaNetX MNXR109252

28. Decanoyl-[acyl-carrier protein]:malonyl-[acyl-carrier-protein] C-acyltransferase (decarboxylating), EC 2.3.1.179, 2.3.1.41
   H+ + Decanoyl-ACP + Malonyl-acyl-carrierprotein- → CO2 + 3-oxododecanoyl-acp + ACP  (cytosol)
   Genes: CP048627_1_572 or CP048627_1_575 or CP048627_1_578
   KEGG R04963; MetaNetX MNXR109254

29. (3R)-3-Hydroxydodecanoyl-[acyl-carrier-protein]:NADP+ oxidoreductase, EC 2.3.1.85, 2.3.1.86
   NADP + D-3-Hydroxydodecanoyl-[acp] ⇌ H+ + NADPH + 3-oxododecanoyl-acp  (cytosol)
   Genes: CP048627_1_575
   KEGG R04964; MetaNetX MNXR94942

30. (3R)-3-Hydroxypalmitoyl-[acyl-carrier-protein] hydro-lyase, EC 2.3.1.85, 2.3.1.86
   HMA ⇌ H2O + (2E)-Tetradecenoyl-[acp]  (cytosol)
   Genes: CP048627_1_575
   KEGG R04568; MetaNetX MNXR94879

31. Tetradecanoyl-[acyl-carrier protein]:malonyl-CoA C-acyltransferase(decarboxylating, oxoacyl- and enoyl-reducing), EC 1.3.1.9
   H+ + NADH + (2E)-Tetradecenoyl-[acp] → NAD + Myristoyl-ACP  (cytosol)
   Genes: CP048627_1_1223 or CP048627_1_1764 or CP048627_1_573
   KEGG R04966; MetaNetX MNXR109255

32. Tetradecanoyl-[acyl-carrier protein]:malonyl-[acyl-carrier-protein] C-acyltransferase (decarboxylating), EC 2.3.1.179, 2.3.1.41
   H+ + Myristoyl-ACP + Malonyl-acyl-carrierprotein- → CO2 + 3-oxohexadecanoyl-acp + ACP  (cytosol)
   Genes: CP048627_1_572 or CP048627_1_575 or CP048627_1_578
   KEGG R04968; MetaNetX MNXR109257

33. (3R)-3-Hydroxypalmitoyl-[acyl-carrier-protein]:NADP+ oxidoreductase, EC 2.3.1.85, 2.3.1.86
   NADP + R-3-hydroxypalmitoyl-acyl-carrierprotein- ⇌ H+ + NADPH + 3-oxohexadecanoyl-acp  (cytosol)
   Genes: CP048627_1_575
   KEGG R04543; MetaNetX MNXR94946

34. 4-methyl-3-oxo-hexanoyl-ACP:NADP+ oxidoreductase, EC 1.1.1.100
   H+ + NADPH + 4-methyl-3-oxo-hexanoyl-ACP ⇌ NADP + 4-methyl-3-hydroxy-hexanoyl-ACP  (cytosol)

35. 6-methyl-3-oxo-octanoyl-ACP:NADP+ oxidoreductase, EC 1.1.1.100
   H+ + NADPH + 6-methyl-3-oxo-octanoyl-ACP ⇌ NADP + 6-methyl-3-hydroxy-octanoyl-ACP  (cytosol)

36. 8-methyl-3-oxo-decanoyl-ACP:NADP+ oxidoreductase, EC 1.1.1.100
   H+ + NADPH + 8-methyl-3-oxo-decanoyl-ACP ⇌ NADP + 8-methyl-3-hydroxy-decanoyl-ACP  (cytosol)

37. 10-methyl-3-oxo-dodecanoyl-ACP:NADP+ oxidoreductase, EC 1.1.1.100
   H+ + NADPH + 10-methyl-3-oxo-dodecanoyl-ACP ⇌ NADP + 10-methyl-3-hydroxy-dodecanoyl-ACP  (cytosol)

38. 12-methyl-3-oxo-tetra-decanoyl-ACP:NADP+ oxidoreductase, EC 1.1.1.100
   H+ + NADPH + 12-methyl-3-oxo-tetra-decanoyl-ACP ⇌ NADP + 12-methyl-3-hydroxy-tetra-decanoyl-ACP  (cytosol)

39. 14-methyl-3-oxo-hexa-decanoyl-ACP:NADP+ oxidoreductase, EC 1.1.1.100
   H+ + NADPH + 14-methyl-3-oxo-hexa-decanoyl-ACP ⇌ NADP + 14-methyl-3-hydroxy-hexa-decanoyl-ACP  (cytosol)

40. 5-methyl-3-oxo-hexanoyl-ACP:NADP+ oxidoreductase, EC 1.1.1.100
   H+ + NADPH + 5-methyl-3-oxo-hexanoyl-ACP ⇌ NADP + 5-methyl-3-hydroxy-hexanoyl-ACP  (cytosol)

41. 7-methyl-3-oxo-octanoyl-ACP:NADP+ oxidoreductase, EC 1.1.1.100
   H+ + NADPH + 7-methyl-3-oxo-octanoyl-ACP ⇌ NADP + 7-methyl-3-hydroxy-octanoyl-ACP  (cytosol)

42. 9-methyl-3-oxo-decanoyl-ACP:NADP+ oxidoreductase, EC 1.1.1.100
   H+ + NADPH + 9-methyl-3-oxo-decanoyl-ACP ⇌ NADP + 9-methyl-3-hydroxy-decanoyl-ACP  (cytosol)

43. 11-methyl-3-oxo-dodecanoyl-ACP:NADP+ oxidoreductase, EC 1.1.1.100
   H+ + NADPH + 11-methyl-3-oxo-dodecanoyl-ACP ⇌ NADP + 11-methyl-3-hydroxy-dodecanoyl-ACP  (cytosol)

44. 13-methyl-3-oxo-tetra-decanoyl-ACP:NADP+ oxidoreductase, EC 1.1.1.100
   H+ + NADPH + 13-methyl-3-oxo-tetra-decanoyl-ACP ⇌ NADP + 13-methyl-3-hydroxy-tetra-decanoyl-ACP  (cytosol)

45. 15-methyl-3-oxo-hexa-decanoyl-ACP:NADP+ oxidoreductase, EC 1.1.1.100
   H+ + NADPH + 15-methyl-3-oxo-hexa-decanoyl-ACP ⇌ NADP + 15-methyl-3-hydroxy-hexa-decanoyl-ACP  (cytosol)

46. 4-methyl-3-oxo-pentanoyl-ACP:NADP+ oxidoreductase, EC 1.1.1.100
   H+ + NADPH + 4-methyl-3-oxo-pentanoyl-ACP ⇌ NADP + 4-methyl-3-hydroxy-pentanoyl-ACP  (cytosol)

47. 6-methyl-3-oxo-heptanoyl-ACP:NADP+ oxidoreductase, EC 1.1.1.100
   H+ + NADPH + 6-methyl-3-oxo-heptanoyl-ACP ⇌ NADP + 6-methyl-3-hydroxy-heptanoyl-ACP  (cytosol)

48. 8-methyl-3-oxo-nonanoyl-ACP:NADP+ oxidoreductase, EC 1.1.1.100
   H+ + NADPH + 8-methyl-3-oxo-nonanoyl-ACP ⇌ NADP + 8-methyl-3-hydroxy-nonanoyl-ACP  (cytosol)

49. 10-methyl-3-oxo-undecanoyl-ACP:NADP+ oxidoreductase, EC 1.1.1.100
   H+ + NADPH + 10-methyl-3-oxo-undecanoyl-ACP ⇌ NADP + 10-methyl-3-hydroxy-undecanoyl-ACP  (cytosol)

50. 12-methyl-3-oxo-tridecanoyl-ACP:NADP+ oxidoreductase, EC 1.1.1.100
   H+ + NADPH + 12-methyl-3-oxo-tridecanoyl-ACP ⇌ NADP + 12-methyl-3-hydroxy-tridecanoyl-ACP  (cytosol)

51. 14-methyl-3-oxo-pentadecanoyl-ACP:NADP+ oxidoreductase, EC 1.1.1.100
   H+ + NADPH + 14-methyl-3-oxo-pentadecanoyl-ACP ⇌ NADP + 14-methyl-3-hydroxy-pentadecanoyl-ACP  (cytosol)

52. 3-Hydroxyoctodecanoyl-ACP:NADP+ oxidoreductase, EC 1.1.1.100
   H+ + NADPH + 3-Oxooctodecanoyl-ACP ⇌ NADP + 3-Hydroxyoctodecanoyl-ACP  (cytosol)

53. acyl-[acyl-carrier-protein]:NAD+ oxidoreductase, EC 1.3.1.9
   H+ + NADH + trans-2,3-Dehydroacyl-[acyl-carrier protein] → NAD + Acyl-[acyl-carrier protein]  (cytosol)
   Genes: CP048627_1_1223 or CP048627_1_1764 or CP048627_1_573
   KEGG R01403; MetaNetX MNXR106970

54. (3R)-3-Hydroxypalmitoyl-[acyl-carrier protein] hydro-lyase, EC 4.2.1.59
   R-3-hydroxypalmitoyl-acyl-carrierprotein- ⇌ H2O + 2-Hexadecenoyl-[acyl-carrier protein]  (cytosol)

55. rxn07579, EC 1.3.1.9
   H+ + NADH + (2E)-Octadecenoyl-[acp] → NAD + Stearoyl-[acyl-carrier protein]  (cytosol)
   Genes: CP048627_1_1223 or CP048627_1_1764 or CP048627_1_573
   KEGG R07765; MetaNetX MNXR111353

56. 3-oxoacyl-[acyl-carrier-protein] synthase (n-C12:1), EC 2.3.1.179, 2.3.1.41
   H+ + Malonyl-acyl-carrierprotein- + cis-dec-3-enoyl-[acyl-carrier protein] → CO2 + ACP + 3-oxo-cis-dodec-5-enoyl-[acyl-carrier protein]  (cytosol)
   Genes: CP048627_1_578

57. 3-oxoacyl-[acyl-carrier-protein] reductase (n-C12:1), EC 1.1.1.100
   H+ + NADPH + 3-oxo-cis-dodec-5-enoyl-[acyl-carrier protein] ⇌ NADP + (R)-3-hydroxy-cis-dodec-5-enoyl-[acyl-carrier protein]  (cytosol)

58. 3-hydroxyacyl-[acyl-carrier-protein] dehydratase (n-C12:1), EC 4.2.1.59
   (R)-3-hydroxy-cis-dodec-5-enoyl-[acyl-carrier protein] → H2O + trans-3-cis-5-dodecenoyl-[acyl-carrier protein]  (cytosol)

59. enoyl-[acyl-carrier-protein] reductase (NADH) (n-C12:1), EC 1.3.1.9
   H+ + NADH + trans-3-cis-5-dodecenoyl-[acyl-carrier protein] ⇌ NAD + cis-dodec-5-enoyl-[acyl-carrier protein]  (cytosol)
   Genes: CP048627_1_1223 or CP048627_1_1764 or CP048627_1_573

60. 3-oxoacyl-[acyl-carrier-protein] synthase (n-C14:1), EC 2.3.1.179, 2.3.1.41
   H+ + Malonyl-acyl-carrierprotein- + cis-dodec-5-enoyl-[acyl-carrier protein] → CO2 + ACP + 3-oxo-cis-myristol-7-eoyl-[acyl-carrier protein]  (cytosol)
   Genes: CP048627_1_578

61. 3-oxoacyl-[acyl-carrier-protein] reductase (n-C14:1), EC 1.1.1.100
   H+ + NADPH + 3-oxo-cis-myristol-7-eoyl-[acyl-carrier protein] ⇌ NADP + (R)-3-hydroxy-cis-myristol-7-eoyl-[acyl-carrier protein]  (cytosol)

62. 3-hydroxyacyl-[acyl-carrier-protein] dehydratase (n-C14:1), EC 4.2.1.59
   (R)-3-hydroxy-cis-myristol-7-eoyl-[acyl-carrier protein] → H2O + trans-3-cis-7-myristoleoyl-[acyl-carrier protein]  (cytosol)

63. enoyl-[acyl-carrier-protein] reductase (NADH) (n-C14:1), EC 1.3.1.9
   H+ + NADH + trans-3-cis-7-myristoleoyl-[acyl-carrier protein] ⇌ NAD + Tetradecenoyl-ACP  (cytosol)
   Genes: CP048627_1_1223 or CP048627_1_1764 or CP048627_1_573

64. 3-oxoacyl-[acyl-carrier-protein] synthase (n-C16:1), EC 2.3.1.179, 2.3.1.41
   H+ + Malonyl-acyl-carrierprotein- + Tetradecenoyl-ACP → CO2 + ACP + 3-oxo-cis-palm-9-eoyl-[acyl-carrier protein]  (cytosol)
   Genes: CP048627_1_578

65. 3-oxoacyl-[acyl-carrier-protein] reductase (n-C16:1), EC 1.1.1.100
   H+ + NADPH + 3-oxo-cis-palm-9-eoyl-[acyl-carrier protein] ⇌ NADP + (R)-3-hydroxy-cis-palm-9-eoyl-[acyl-carrier protein]  (cytosol)

66. 3-hydroxyacyl-[acyl-carrier-protein] dehydratase (n-C16:1), EC 4.2.1.59
   (R)-3-hydroxy-cis-palm-9-eoyl-[acyl-carrier protein] → H2O + trans-3-cis-9-palmitoleoyl-[acyl-carrier protein]  (cytosol)

67. enoyl-[acyl-carrier-protein] reductase (NADH) (n-C16:1), EC 1.3.1.9
   H+ + NADH + trans-3-cis-9-palmitoleoyl-[acyl-carrier protein] ⇌ NAD + Hexadecenoyl-ACP  (cytosol)
   Genes: CP048627_1_1223 or CP048627_1_1764 or CP048627_1_573

68. 3-oxoacyl-[acyl-carrier-protein] synthase (n-C18:1), EC 2.3.1.179, 2.3.1.41
   H+ + Malonyl-acyl-carrierprotein- + Hexadecenoyl-ACP → CO2 + ACP + 3-oxo-cis-vacc-11-enoyl-[acyl-carrier protein]  (cytosol)
   Genes: CP048627_1_578

69. 3-oxoacyl-[acyl-carrier-protein] reductase (n-C18:1), EC 1.1.1.100
   H+ + NADPH + 3-oxo-cis-vacc-11-enoyl-[acyl-carrier protein] ⇌ NADP + (R)-3-hydroxy-cis-vacc-11-enoyl-[acyl-carrier protein]  (cytosol)

70. 3-hydroxyacyl-[acyl-carrier-protein] dehydratase (n-C18:1), EC 4.2.1.59
   (R)-3-hydroxy-cis-vacc-11-enoyl-[acyl-carrier protein] → H2O + trans-3-cis-11-vacceoyl-[acyl-carrier protein]  (cytosol)

71. enoyl-[acyl-carrier-protein] reductase (NADH) (n-C18:1), EC 1.3.1.9
   H+ + NADH + trans-3-cis-11-vacceoyl-[acyl-carrier protein] ⇌ NAD + Octadecenoyl-ACP  (cytosol)
   Genes: CP048627_1_1223 or CP048627_1_1764 or CP048627_1_573

72. beta-ketoacyl-ACP synthase (2), EC 2.3.1.180
   H+ + Acetyl-CoA + Malonyl-acyl-carrierprotein- → CO2 + CoA + Acetoacetyl-ACP  (cytosol)
   Genes: CP048627_1_572
   KEGG R10707; MetaNetX MNXR100913

73. b-ketoacyl synthetase (Iso-C14:0), EC 2.3.1.179, 2.3.1.41
   12 H+ + 8 NADPH + 4 Malonyl-acyl-carrierprotein- + Iso-C6:0 ACP → 4 H2O + 4 CO2 + 8 NADP + 4 ACP + Iso-C14:0 ACP  (cytosol)
   Genes: CP048627_1_578

74. b-ketoacyl synthetase (Iso-C15:0), EC 2.3.1.179, 2.3.1.41
   12 H+ + 8 NADPH + 4 Malonyl-acyl-carrierprotein- + Iso-C7:0 ACP → 4 H2O + 4 CO2 + 8 NADP + 4 ACP + iso-C15:0 ACP  (cytosol)
   Genes: CP048627_1_578

75. b-ketoacyl synthetase (C15:0), EC 2.3.1.179, 2.3.1.41
   15 H+ + 10 NADPH + 5 Malonyl-acyl-carrierprotein- + Fatty Acid (n-C5:0 ACP) → 5 H2O + 5 CO2 + 10 NADP + 5 ACP + pentadecanoyl-ACP (n-C15:0ACP)  (cytosol)
   Genes: CP048627_1_578

76. b-ketoacyl synthetase (Iso-C16:0), EC 2.3.1.179, 2.3.1.41
   15 H+ + 10 NADPH + 5 Malonyl-acyl-carrierprotein- + Iso-C6:0 ACP → 5 H2O + 5 CO2 + 10 NADP + 5 ACP + Iso-C16:0 ACP  (cytosol)
   Genes: CP048627_1_578

77. b-ketoacyl synthetase (C17:0), EC 2.3.1.179, 2.3.1.41
   18 H+ + 12 NADPH + 6 Malonyl-acyl-carrierprotein- + Fatty Acid (n-C5:0 ACP) → 6 H2O + 6 CO2 + 12 NADP + 6 ACP + heptadecanoyl-ACP (n-C17:0ACP)  (cytosol)
   Genes: CP048627_1_578

Subsystem: streptorubin B biosynthesis